Sedimentibacter.8_gf (freiburgermsu/MSCommunity): Reactions with no subsystem (part 2 of 2)
Organism: an organism or community that the file does not name
197 reactions and 141 genes.

reaction | equation | compartment | EC | gene rule | PMID
rxn07979_c0: 3-hydroxyacyl-[acyl-carrier-protein] dehydratase (n-C18:0) | R-3-Hydroxyoctadecanoyl-acyl-carrierprotein- <=> H2O + trans-octadec-2-enoyl-[acyl-carrier protein] | cytosol | 4.2.1.61 | fde5fbd4507f68a2eabc92fb449d9965_1034 | -
rxn08396_c0: enoyl-[acyl-carrier-protein] reductase (NADH) (n-C18:0) | NADH + H+ + trans-octadec-2-enoyl-[acyl-carrier protein] <=> NAD + Octadecanoyl-ACP | cytosol | 1.3.1.9 | fde5fbd4507f68a2eabc92fb449d9965_479 | -
rxn00265_c0: citrate oxaloacetate-lyase (forming acetate from the pro-S carboxymethyl group of citrate) | Citrate => Acetate + Oxaloacetate | cytosol | 4.1.3.6 | fde5fbd4507f68a2eabc92fb449d9965_1269 and fde5fbd4507f68a2eabc92fb449d9965_152 | -
rxn05373_c0: 10-methyl-3-hydroxy-dodecanoyl-ACP hydro-lyase | 10-methyl-3-hydroxy-dodecanoyl-ACP <=> H2O + 10-methyl-trans-dodec-2-enoyl-ACP | cytosol | 4.2.1.0 | fde5fbd4507f68a2eabc92fb449d9965_1034 | -
rxn05460_c0: 3-Oxooctodecanoyl-ACP:malonyl-[acyl-carrier-protein] C-acyltransferase (decarboxylating) | hexadecanoyl-acp + Malonyl-acyl-carrierprotein- => CO2 + ACP + 3-Oxooctodecanoyl-ACP | cytosol | 2.3.1.0 | fde5fbd4507f68a2eabc92fb449d9965_1261 | -
rxn05461_c0: 3-Hydroxyoctodecanoyl-ACP:NADP+ oxidoreductase | NADPH + H+ + 3-Oxooctodecanoyl-ACP <=> NADP + 3-Hydroxyoctodecanoyl-ACP | cytosol | 1.1.1.0 | fde5fbd4507f68a2eabc92fb449d9965_416 | -
rxn05462_c0: trans-Octodec-2-enoyl-ACP hydro-lyase | 3-Hydroxyoctodecanoyl-ACP <=> H2O + trans-Octodec-2-enoyl-ACP | cytosol | 4.2.1.0 | fde5fbd4507f68a2eabc92fb449d9965_1034 | -
rxn05247_c0: FACOAL140(ISO) | ATP + CoA + fa1 => PPi + AMP + fa1coa | cytosol | 6.2.1.3 | fde5fbd4507f68a2eabc92fb449d9965_994 | -
rxn08309_c0: CDP-diacylglycerol synthetase (n-C16:0) | CTP + 1,2-dihexadecanoyl-sn-glycerol 3-phosphate => PPi + H+ + CDP-1,2-dihexadecanoylglycerol | cytosol | 2.7.7.41 | fde5fbd4507f68a2eabc92fb449d9965_696 | -
rxn09111_c0: Phosphatidylglycerol synthase (n-C16:0) | Glycerol-3-phosphate + CDP-1,2-dihexadecanoylglycerol <=> CMP + Phosphatidylglycerophosphate dihexadecanoyl | cytosol | 2.7.8.5 | fde5fbd4507f68a2eabc92fb449d9965_557 | -
rxn08655_c0: Glycolate oxidase | Glycolate + Ubiquinone-8 => Glyoxalate + Ubiquinol-8 | cytosol | - | fde5fbd4507f68a2eabc92fb449d9965_924 | -
rxn05734_c0: aldehyde dehydrogenase (glyoxylate, NAD) | H2O + NAD + Glyoxalate <=> NADH + 2 H+ + Oxalate | cytosol | - | fde5fbd4507f68a2eabc92fb449d9965_1132 | -
rxn23589_c0: RXN-13329 | NH3 + Glyoxalate => H2O + Iminoglycine + H+ | cytosol | - | - | -
rxn03892_c0: PPTT | Isopentenyldiphosphate + pendp => PPi + H+ + all-trans-Hexaprenyl diphosphate | cytosol | 2.5.1.-, 2.5.1.33 | fde5fbd4507f68a2eabc92fb449d9965_1089 and fde5fbd4507f68a2eabc92fb449d9965_124 | -
rxn03891_c0: trans-hexaprenyltranstransferase | Isopentenyldiphosphate + all-trans-Hexaprenyl diphosphate => PPi + H+ + all-trans-Heptaprenyl diphosphate | cytosol | 2.5.1.-, 2.5.1.30 | fde5fbd4507f68a2eabc92fb449d9965_1089 and fde5fbd4507f68a2eabc92fb449d9965_124 | -
rxn12008_c0: rxn12008 | Isopentenyldiphosphate + all-trans-Heptaprenyl diphosphate => Farnesylfarnesylgeraniol + PPi + H+ | cytosol | 2.5.1.- | - | -
rxn00743_c0: Glycerone phosphate phosphohydrolase (alkaline optimum) | H2O + Glycerone-phosphate => Phosphate + Glycerone | cytosol | 3.1.3.1, 3.1.3.2 | fde5fbd4507f68a2eabc92fb449d9965_509 | -
rxn05252_c0: FACOAL170(ISO) | ATP + CoA + fa11 => PPi + AMP + fa11coa | cytosol | 6.2.1.3 | fde5fbd4507f68a2eabc92fb449d9965_994 | -
rxn00558_c0: D-glucose-6-phosphate aldose-ketose-isomerase | D-glucose-6-phosphate <=> D-fructose-6-phosphate | cytosol | 5.3.1.9 | fde5fbd4507f68a2eabc92fb449d9965_1459 | -
rxn05361_c0: 4-methyl-3-hydroxy-hexanoyl-ACP hydro-lyase | 4-methyl-3-hydroxy-hexanoyl-ACP <=> H2O + 4-methyl-trans-hex-2-enoyl-ACP | cytosol | 4.2.1.0 | fde5fbd4507f68a2eabc92fb449d9965_1034 | -
rxn05249_c0: FACOAL150(ISO) | ATP + CoA + fa3 => PPi + AMP + fa3coa | cytosol | 6.2.1.3 | fde5fbd4507f68a2eabc92fb449d9965_994 | -
rxn10223_c0: isopentadecanoyl-phosphatidate cytidylyltransferase | CTP + 1,2-diisopentadecanoyl-sn-glycerol 3-phosphate => PPi + H+ + CDP-1,2-diisopentadecanoylglycerol | cytosol | 2.7.7.41 | fde5fbd4507f68a2eabc92fb449d9965_696 | -
rxn10262_c0: isopentadecanoyl-CDPdiacylglycerol:sn-glycerol-3-phosphate 3-phosphatidyltransferase | Glycerol-3-phosphate + CDP-1,2-diisopentadecanoylglycerol <=> CMP + Diisopentadecanoylphosphatidylglycerophosphate | cytosol | 2.7.8.5 | fde5fbd4507f68a2eabc92fb449d9965_557 | -
rxn01241_c0: Dihydrolipoamide:NAD+ oxidoreductase | NAD + Dihydrolipoamide <=> NADH + H+ + Lipoamide | cytosol | 1.8.1.4 | fde5fbd4507f68a2eabc92fb449d9965_348 or fde5fbd4507f68a2eabc92fb449d9965_439 | -
rxn08898_c0: murein D,D-endopeptidase (murein4px4px4p) (periplasm) | H2O + three disacharide linked murein units (tetrapeptide crosslinked tetrapeptide (A2pm->D-ala) & tetrapeptide corsslinked tetrapeptide (A2pm->D-ala)) (middle of chain) <=> three disacharide linked murein units (tetrapeptide crosslinked tetrapeptide (A2pm->D-ala), one uncrosslinked tetrapaptide) (middle of chain) | cytosol | - | fde5fbd4507f68a2eabc92fb449d9965_1053 | -
rxn08549_c0: glycerol-3-phosphate acyltransferase (C16:0) | H+ + Glycerol-3-phosphate + Palmitoyl-ACP => ACP + 1-hexadecanoyl-sn-glycerol 3-phosphate | cytosol | 2.3.1.15 | fde5fbd4507f68a2eabc92fb449d9965_478 | -
rxn03409_c0: Undecaprenyl-diphospho-N-acetylmuramoyl-(N-acetylglucosamine)- | ATP + NH3 + Undecaprenyl-diphospho-N-acetylmuramoyl--N-acetylglucosamine-L-ala-D-glu-meso-2-6-diaminopimeloyl-D-ala-D-ala => ADP + Phosphate + H+ + Undecaprenyl-diphospho-N-acetylmuramoyl-(N-acetylglucosamine)-L-alanyl-D-glutaminyl-meso-2,6-diaminopimeloyl-D-alanyl-D-alanine | cytosol | 6.3.1.2 | fde5fbd4507f68a2eabc92fb449d9965_334 | -
rxn05295_c0: mRNA synthesis | 0.524959 ATP + 0.647183 GTP + 0.398729 CTP + 0.430787 UTP => mRNA + 2.00166 PPi | cytosol | - | fde5fbd4507f68a2eabc92fb449d9965_1194 and fde5fbd4507f68a2eabc92fb449d9965_237 and fde5fbd4507f68a2eabc92fb449d9965_1096 and (fde5fbd4507f68a2eabc92fb449d9965_989 or fde5fbd4507f68a2eabc92fb449d9965_853) and fde5fbd4507f68a2eabc92fb449d9965_1361 and fde5fbd4507f68a2eabc92fb449d9965_1024 | -
rxn08942_c0: Maltodextrin phosphorylase (maltohexaose) | Phosphate + Maltohexaose <=> Glucose-1-phosphate + Maltopentaose | cytosol | - | fde5fbd4507f68a2eabc92fb449d9965_915 | -
rxn08941_c0: Maltodextrin phosphorylase (maltopentaose) | Phosphate + Maltopentaose <=> Glucose-1-phosphate + Maltotetraose | cytosol | - | fde5fbd4507f68a2eabc92fb449d9965_915 | -
rxn05740_c0: 1,4-alpha-glucan-branching enzyme | Phosphate + Glycogen <=> Glucose-1-phosphate + glycogen(n-1) | cytosol | - | fde5fbd4507f68a2eabc92fb449d9965_915 | -
rxn00393_c0: D-Glucose-1-phosphate:riboflavin 5'-phosphotransferase | Glucose-1-phosphate + Riboflavin => D-Glucose + FMN | cytosol | 2.7.1.42 | - | -
rxn08615_c0: glycogen synthase (ADPGlc) | ADPglucose + glycogen(n-1) <=> ADP + Glycogen | cytosol | 2.4.1.21 | fde5fbd4507f68a2eabc92fb449d9965_1278 | -
rxn07977_c0: 3-hydroxyacyl-[acyl-carrier-protein] dehydratase (n-C14:1) | (R)-3-hydroxy-cis-myristol-7-eoyl-[acyl-carrier protein] <=> H2O + trans-3-cis-7-myristoleoyl-[acyl-carrier protein] | cytosol | 4.2.1.61 | fde5fbd4507f68a2eabc92fb449d9965_1034 | -
rxn01819_c0: Nomega,Nomega'-dimethyl-L-arginine dimethylamidohydrolase | H2O + NG,NG-Dimethyl-L-arginine => Citrulline + (CH3)2NH | cytosol | 3.5.3.18 | fde5fbd4507f68a2eabc92fb449d9965_675 | -
rxn00231_c0: Acetamide amidohydrolase | H2O + Acetamide => NH3 + Acetate | cytosol | 3.5.1.4 | fde5fbd4507f68a2eabc92fb449d9965_1184 | -
rxn04046_c0: Cobalt-precorrin-2 C(20)-methyltransferase | S-Adenosyl-L-methionine + 2 H+ + Cobalt-precorrin 2 <=> S-Adenosyl-homocysteine + Cobalt-precorrin 3 | cytosol | 2.1.1.151 | fde5fbd4507f68a2eabc92fb449d9965_325 | -
rxn10220_c0: isoheptadecanoyl-phosphatidate cytidylyltransferase | CTP + 1,2-diisoheptadecanoyl-sn-glycerol 3-phosphate => PPi + H+ + CDP-1,2-diisoheptadecanoylglycerol | cytosol | 2.7.7.41 | fde5fbd4507f68a2eabc92fb449d9965_696 | -
rxn10259_c0: isoheptadecanoyl-CDPdiacylglycerol:sn-glycerol-3-phosphate 3-phosphatidyltransferase | Glycerol-3-phosphate + CDP-1,2-diisoheptadecanoylglycerol <=> CMP + Diisoheptadecanoylphosphatidylglycerophosphate | cytosol | 2.7.8.5 | fde5fbd4507f68a2eabc92fb449d9965_557 | -
rxn09448_c0: fatty-acid--CoA ligase (octadecenoate) | ATP + CoA + octadecenoate => PPi + AMP + Octadecenoyl-CoA | cytosol | - | fde5fbd4507f68a2eabc92fb449d9965_994 | -
rxn08122_c0: aldose reductase (acetol) | NADH + H+ + Acetol <=> NAD + (R)-1,2-Propanediol | cytosol | - | fde5fbd4507f68a2eabc92fb449d9965_373 | -
rxn42230_c0: [c0] | 2 ATP + Reduced-Flavoproteins + 2 Cbi(II) + 4 H+ <=> 2 Triphosphate + 2 Adenosyl cobinamide + Oxidized-Flavoproteins | cytosol | 2.5.1.17 | fde5fbd4507f68a2eabc92fb449d9965_210 or fde5fbd4507f68a2eabc92fb449d9965_1440 | -
rxn10052_c0: adenylate kinase (Inorganic triphosphate) | AMP + Triphosphate <=> ADP + PPi | cytosol | - | fde5fbd4507f68a2eabc92fb449d9965_873 | -
rxn14061_c0: trans,trans,cis-geranylgeranyl-diphosphate:isopentenyl-diphosphategeranylgeranylcistransferase | Isopentenyldiphosphate + trans,trans,cis-Geranylgeranyl diphosphate + H+ => PPi + ditrans,dicis-Pentaprenyl diphosphate | cytosol | 2.5.1.-, 2.5.1.31 | fde5fbd4507f68a2eabc92fb449d9965_285 | -
rxn14333_c0: ditrans,dicis-pentaprenyl-diphosphate:isopentenyl-diphosphatepentaprenylcistransferase | Isopentenyldiphosphate + ditrans,dicis-Pentaprenyl diphosphate => PPi + H+ + ditrans,tricis-Hexaprenyl diphosphate | cytosol | 2.5.1.-, 2.5.1.31 | fde5fbd4507f68a2eabc92fb449d9965_285 | -
rxn14334_c0: ditrans,tricis-hexaprenyl-diphosphate:isopentenyl-diphosphatehexaprenylcistransferase | Isopentenyldiphosphate + ditrans,tricis-Hexaprenyl diphosphate => PPi + H+ + ditrans,tetracis-Heptaprenyl diphosphate | cytosol | 2.5.1.-, 2.5.1.31 | fde5fbd4507f68a2eabc92fb449d9965_285 | -
rxn14040_c0: ditrans,tetracis-heptaprenyl-diphosphate:isopentenyl-diphosphateheptaprenylcistransferase | Isopentenyldiphosphate + ditrans,tetracis-Heptaprenyl diphosphate => PPi + H+ + ditrans,pentacis-Octaprenyl diphosphate | cytosol | 2.5.1.-, 2.5.1.31 | fde5fbd4507f68a2eabc92fb449d9965_285 | -
rxn14011_c0: ditrans,pentacis-octaprenyl-diphosphate:isopentenyl-diphosphateoctaprenylcistransferase | Isopentenyldiphosphate + ditrans,pentacis-Octaprenyl diphosphate => PPi + H+ + ditrans,hexacis-Nonaprenyl diphosphate | cytosol | 2.5.1.-, 2.5.1.31 | fde5fbd4507f68a2eabc92fb449d9965_285 | -
rxn13957_c0: ditrans,hexacis-nonaprenyl-diphosphate:isopentenyl-diphosphatenonaprenylcistransferase | Isopentenyldiphosphate + ditrans,hexacis-Nonaprenyl diphosphate => PPi + 3 H+ + all trans Decaprenyl diphosphate | cytosol | 2.5.1.-, 2.5.1.31 | fde5fbd4507f68a2eabc92fb449d9965_285 | -
rxn05030_c0: di-trans,poly-cis-decaprenyl-diphosphate:isopentenyl-diphosphate undecaprenylcistransferase | Isopentenyldiphosphate + all trans Decaprenyl diphosphate => PPi + H+ + Bactoprenyl diphosphate | cytosol | 2.5.1.-, 2.5.1.31 | fde5fbd4507f68a2eabc92fb449d9965_285 | -
rxn04132_c0: rxn04132 | H2O + 5-Hydroxyisourate => CO2 + H+ + (R)-Allantoin | cytosol | - | - | -
rxn00064_c0: ATP aminohydrolase | H2O + ATP + H+ => NH3 + ITP | cytosol | 3.5.4.18 | - | -
rxn04133_c0: rxn04133 | H2O + 5-Hydroxyisourate => CO2 + H+ + Allantoin | cytosol | - | - | -
rxn01748_c0: Allantoin amidohydrolase | H2O + Allantoin <=> Allantoate | cytosol | 3.5.2.5 | fde5fbd4507f68a2eabc92fb449d9965_962 | -
rxn08502_e0: enterobactin Fe(III) binding (spontaneous) | Enterobactin + fe3 <=> Fe-enterochlin | extracellular | - | - | -
rxn12225_c0: 2-octaprenylphenol hydroxylase | 2 2-Octaprenylphenol + O2 => 2 2-Octaprenyl-6-hydroxyphenol | cytosol | - | - | -
rxn00557_c0: ITP:D-fructose-6-phosphate 1-phosphotransferase | H+ + IDP + D-fructose-1,6-bisphosphate => ITP + D-fructose-6-phosphate | cytosol | 2.7.1.11 | - | -
rxn02898_c0: O-Succinylbenzoyl-CoA 1,4-dihydroxy-2-naphthoate-lyase | Succinylbenzoyl-CoA => CoA + 1-4-Dihydroxy-2-naphthoate | cytosol | 4.1.3.36 | - | -
rxn10484_c0: diaminopimelate dehydrogenase | NADPH + NH3 + 2 H+ + tetrahydrodipicolinate => NADP + meso-2,6-Diaminopimelate | cytosol | - | - | -
rxn08773_c0: L-alanyl-gamma-D-glutamyl-meso-diaminopimelate hydrolase | meso-2,6-Diaminopimelate + L-alanine-D-glutamate => H2O + L-alanine-D-glutamate-meso-2,6-diaminoheptanedioate | cytosol | - | - | -
rxn10197_c0: TECA4S | 30 UDP-N-acetyl-D-galactosamine + H2O + 30 UDP-glucose => 30 UDP + 30 H+ + 30 UMP + tcam | cytosol | - | - | -
rxn09348_c0: UDPgalactose pyrophosphohydrolase | 2 H+ + UMP + D-Galactose 1-phosphate => H2O + UDP-galactose | cytosol | 3.6.1.45 | - | -
rxn09341_c0: UDP-N-acetyl-D-glucosamine pyrophosphohydrolase (periplasm) | N-Acetyl-D-glucosamine1-phosphate + 2 H+ + UMP => H2O + UDP-N-acetylglucosamine | cytosol | 3.6.1.45 | - | -
rxn10307_c0: palmitoyl-lipoteichoic acid synthesis (n=24), linked, N-acetylglucosamine substituted | 24 UDP-N-acetylglucosamine + Palmitoyllipoteichoic acid (n=24), linked, unsubstituted <=> 24 UDP + Palmitoyllipoteichoic acid (n=24), linked, N-acetyl-D-glucosamine | cytosol | 2.7.8.- | fde5fbd4507f68a2eabc92fb449d9965_1446 | -
rxn10314_c0: anteisopentadecanoyl-lipoteichoic acid synthesis (n=24), linked, N-acetylglucosamine substituted | 24 UDP-N-acetylglucosamine + Anteisopentadecanoyllipoteichoic acid (n=24), linked, unsubstituted <=> 24 UDP + Anteisopentadecanoyllipoteichoic acid (n=24), linked, N-acetyl-D-glucosamine | cytosol | 2.7.8.- | fde5fbd4507f68a2eabc92fb449d9965_1446 | -
rxn10313_c0: isopentadecanoyl-lipoteichoic acid synthesis (n=24), linked, N-acetylglucosamine substituted | 24 UDP-N-acetylglucosamine + Isopentadecanoyllipoteichoic acid (n=24), linked, unsubstituted <=> 24 UDP + Isopentadecanoyllipoteichoic acid (n=24), linked, N-acetyl-D-glucosamine | cytosol | 2.7.8.- | fde5fbd4507f68a2eabc92fb449d9965_1446 | -
rxn10309_c0: stearoyl-lipoteichoic acid synthesis (n=24), linked, N-acetylglucosamine substituted | 24 UDP-N-acetylglucosamine + Stearoyllipoteichoic acid (n=24), linked, unsubstituted <=> 24 UDP + Stearoyllipoteichoic acid (n=24), linked, N-acetyl-D-glucosamine | cytosol | 2.7.8.- | fde5fbd4507f68a2eabc92fb449d9965_1446 | -
rxn10315_c0: isohexadecanoyl-lipoteichoic acid synthesis (n=24), linked, N-acetylglucosamine substituted | 24 UDP-N-acetylglucosamine + Isohexadecanoyllipoteichoic acid (n=24), linked, unsubstituted <=> 24 UDP + Isohexadecanoyllipoteichoic acid (n=24), linked, N-acetyl-D-glucosamine | cytosol | 2.7.8.- | fde5fbd4507f68a2eabc92fb449d9965_1446 | -
rxn10308_c0: myristoyl-lipoteichoic acid synthesis (n=24), linked, N-acetylglucosamine substituted | 24 UDP-N-acetylglucosamine + Myristoyllipoteichoic acid (n=24), linked, unsubstituted <=> 24 UDP + Myristoyllipoteichoic acid (n=24), linked, N-acetyl-D-glucosamine | cytosol | 2.7.8.- | fde5fbd4507f68a2eabc92fb449d9965_1446 | -
rxn10312_c0: isotetradecanoyl-lipoteichoic acid synthesis (n=24), linked, N-acetylglucosamine substituted | 24 UDP-N-acetylglucosamine + Isotetradecanoyllipoteichoic acid (n=24), linked, unsubstituted <=> 24 UDP + Isotetradecanoyllipoteichoic acid (n=24), linked, N-acetyl-D-glucosamine | cytosol | 2.7.8.- | fde5fbd4507f68a2eabc92fb449d9965_1446 | -
rxn10054_c0: dCMP deaminase (CMP) | NH3 + UMP => H2O + CMP + H+ | cytosol | 3.5.4.12 | - | -
rxn10213_c0: stearoyl-1-acylglycerol-3-phosphate O-acyltransferase | 1-octadecanoyl-sn-glycerol 3-phosphate + H+ + strcoa => CoA + 1,2-dioctadecanoyl-sn-glycerol 3-phosphate | cytosol | 2.3.1.51 | - | -
rxn08311_c0: CDP-diacylglycerol synthetase (n-C18:0) | CTP + 1,2-dioctadecanoyl-sn-glycerol 3-phosphate => PPi + H+ + CDP-1,2-dioctadecanoylglycerol | cytosol | 2.7.7.41 | fde5fbd4507f68a2eabc92fb449d9965_696 | -
rxn09113_c0: Phosphatidylglycerol synthase (n-C18:0) | Glycerol-3-phosphate + CDP-1,2-dioctadecanoylglycerol <=> CMP + Phosphatidylglycerophosphate dioctadecanoyl | cytosol | 2.7.8.5 | fde5fbd4507f68a2eabc92fb449d9965_557 | -
rxn09210_c0: Phosphatidylserine syntase (n-C18:0) | L-Serine + CDP-1,2-dioctadecanoylglycerol => CMP + 2 H+ + phosphatidylserine dioctadecanoyl | cytosol | 2.7.8.8 | - | -
rxn09202_c0: Phosphatidylserine decarboxylase (n-C18:0) | phosphatidylserine dioctadecanoyl + 2 H+ => CO2 + phosphatidylethanolamine dioctadecanoyl | cytosol | 4.1.1.65 | - | -
rxn08224_c0: cardiolipin hydrolase (periplasm, n-C18:0) | 1,2-dioctadecanoyl-sn-glycerol 3-phosphate + Phosphatidylglycerol dioctadecanoyl => cardiolipin tetraoctadecanoyl + H2O | cytosol | - | - | -
rxn08231_c0: cardiolipin synthase (periplasmic, n-C18:0) | Glycerol + cardiolipin tetraoctadecanoyl => 2 Phosphatidylglycerol dioctadecanoyl | cytosol | - | - | -
rxn10336_c0: stearoyl-cardiolipin synthase | 2 Phosphatidylglycerol dioctadecanoyl => Glycerol + Stearoylcardiolipin (B. subtilis) | cytosol | - | - | -
rxn09067_c0: Phosphatidate phosphatase (n-C18:0) | H2O + 1,2-dioctadecanoyl-sn-glycerol 3-phosphate => Phosphate + H+ + 1,2-Diacyl-sn-glycerol dioctadecanoyl | cytosol | 3.1.3.4 | - | -
rxn10282_c0: stearoyl-UDP-glucosyltransferase (monoglucosyl) | 1,2-Diacyl-sn-glycerol dioctadecanoyl + UDP-glucose => Monoglucosyl-1,2 distearoylglycerol + UDP | cytosol | - | - | -
rxn10273_c0: stearoyl-UDP-glucosyltransferase (diglucosyl) | UDP-glucose + Monoglucosyl-1,2 distearoylglycerol => UDP + Diglucosyl-1,2 distearoylglycerol | cytosol | - | - | -
rxn10291_c0: stearoyl-lipoteichoic acid synthesis (n=24), linked, unsubstituted | 24 CDPglycerol + Diglucosyl-1,2 distearoylglycerol => 24 CMP + 24 H+ + Stearoyllipoteichoic acid (n=24), linked, unsubstituted | cytosol | 2.7.8.12 | - | -
rxn10300_c0: stearoyl-lipoteichoic acid synthesis (n=24), linked, glucose substituted | 24 UDP-glucose + Stearoyllipoteichoic acid (n=24), linked, unsubstituted => 24 UDP + Stearoyllipoteichoic acid (n=24), linked, glucose substituted | cytosol | 2.4.1.52 | - | -
rxn05229_c0: NCAIR synthetase and NCAIR mutase | ATP + H2CO3 + AIR => ADP + Phosphate + H+ + 5'-Phosphoribosyl-4-carboxy-5-aminoimidazole | cytosol | - | - | -
rxn09180_c0: protoporphyrinogen oxidase (anaerobic) | ProtoporphyrinogenIX + 3 Fumarate => Protoporphyrin + 3 Succinate | cytosol | 1.3.3.4 | - | -
rxn09042_c0: 2-octaprenyl-6-methoxyphenol hydroxylase | 2-Octaprenyl-6-methoxyphenol + 0.5 O2 => 2-Octaprenyl-6-methoxy-1,4-benzoquinol | cytosol | - | - | -
rxn00767_c0: diphosphate:glycerol 1-phosphotransferase | Phosphate + H+ + Glycerol-3-phosphate => PPi + Glycerol | cytosol | 2.7.1.79 | - | -
rxn10663_c0: Fatty acid oxidation (n-C16:1) | 7 NADH + PPi + AMP + 8 Acetyl-CoA + 2 H+ + 6 FADH2 => 7 H2O + ATP + 7 NAD + 8 CoA + 6 FAD + hexadecenoate | cytosol | - | - | -
rxn09450_c0: fatty-acid--CoA ligase (hexadecenoate), peroxisomal | ATP + CoA + hexadecenoate => PPi + AMP + Hexadecenoyl-CoA | cytosol | - | fde5fbd4507f68a2eabc92fb449d9965_994 | -
rxn08706_c0: hexadecenoyl-coa cis-trans isomerization | Hexadecenoyl-CoA => H+ + (2E)-Hexadecenoyl-CoA | cytosol | 5.3.3.8 | - | -
rxn13647_c0: nitrite Reductase (Ubiquinole-8, periplasm) | Nitrite + 2 H+ + 3 Ubiquinol-8 => 2 H2O + NH3 + 3 Ubiquinone-8 | cytosol | - | - | -
rxn14173_c0: Nitrite:(acceptor) oxidoreductase | H2O + Nitrite + 2 Cytochrome c3+ => Nitrate + 2 H+ + 2 Cytochrome c2+ | cytosol | 1.7.99.4 | - | -
rxn10795_c0: peroxynitrite formation (spontanous) | Nitrate => NO + O2- | cytosol | - | - | -
rxn09532_c0: acyl carrier protein synthase, mitochondrial | Adenosine 3-5-bisphosphate + 2 H+ + Phosphopantetheine => H2O + CoA | cytosol | - | - | -
rxn10626_c0: 2-succinyl-6-hydroxy-2,4-cyclohexadiene-1-carboxylate synthase | 4-Oxobutanoate + Isochorismate => SHCHC + Pyruvate | cytosol | - | - | -
rxn08491_c0: Fe(III) reduction | FAD + 3 H+ + 2 Fe2+ => FADH2 + 2 fe3 | cytosol | - | - | -
rxn09040_c0: 2-Octaprenyl-3-methyl-6-methoxy-1,4-benzoquinol hydroxylase | 0.5 O2 + 2-Octaprenyl3-methyl-6-methoxy- 1,4-benzoquinol => 2-Octaprenyl-3-methyl-5-hydroxy-6-methoxy-1,4-benzoquinol | cytosol | - | - | -
rxn08767_c0: 3-ketoacyl-CoA thiolase | Acetyl-CoA + H+ + Palmitoyl-CoA => CoA + 3-Oxostearoyl-CoA | cytosol | 2.3.1.16 | - | -
rxn10192_c0: CDP-glycerol:poly(glycerophosphate) glycerophosphotransferase | 45 CDPglycerol + N-Acetyl-beta-D-mannosaminyl-1,4-N-acetyl-D- glucosaminyldiphosphoundecaprenol => 45 CMP + 45 H+ + Prenol-45n teichoic acid | cytosol | 2.7.8.12 | - | -
rxn10193_c0: Poly(glycerol-phosphate) alpha-glucosyltransferase | 45 UDP-glucose + Prenol-45n teichoic acid => 45 UDP + Prenol-45n teichoic acid-glucose substituted | cytosol | 2.4.1.52 | - | -
rxn09562_c0: guanylate kinase (GMP:dATP) | H+ + dATP + GMP <=> GDP + dADP | cytosol | - | fde5fbd4507f68a2eabc92fb449d9965_1061 | -
rxn00841_c0: dATP:D-glucose 6-phosphotransferase | H+ + D-glucose-6-phosphate + dADP => D-Glucose + dATP | cytosol | 2.7.1.1 | - | -
rxn05294_c0: DNA synthesis | 0.516638 dATP + 0.516638 dGTP + 0.516638 dCTP + 0.516638 TTP => DNA + 2.06655 PPi | cytosol | - | fde5fbd4507f68a2eabc92fb449d9965_999 and fde5fbd4507f68a2eabc92fb449d9965_640 and fde5fbd4507f68a2eabc92fb449d9965_174 and fde5fbd4507f68a2eabc92fb449d9965_1421 and fde5fbd4507f68a2eabc92fb449d9965_407 and fde5fbd4507f68a2eabc92fb449d9965_1337 and fde5fbd4507f68a2eabc92fb449d9965_755 and fde5fbd4507f68a2eabc92fb449d9965_1062 and fde5fbd4507f68a2eabc92fb449d9965_337 and fde5fbd4507f68a2eabc92fb449d9965_753 and fde5fbd4507f68a2eabc92fb449d9965_636 and fde5fbd4507f68a2eabc92fb449d9965_1124 and fde5fbd4507f68a2eabc92fb449d9965_980 and fde5fbd4507f68a2eabc92fb449d9965_767 | -
rxn08793_c0: L-Lactate dehydrogenase (menaquinone) | L-Lactate + Menaquinone 8 => Pyruvate + Menaquinol 8 | cytosol | 1.1.2.3 | fde5fbd4507f68a2eabc92fb449d9965_563 | -
rxn08656_c0: Glycolate oxidase | Glycolate + Menaquinone 8 => Glyoxalate + Menaquinol 8 | cytosol | - | fde5fbd4507f68a2eabc92fb449d9965_924 | -
rxn07193_c0: 3-(indol-3-yl)pyruvate:ferredoxin oxidoreductase (decarboxylating,CoA-indole-acetylating) | CoA + Indolepyruvate + 2 Oxidizedferredoxin <=> CO2 + S-2-(Indol-3-yl)acetyl-CoA + 2 Reducedferredoxin | cytosol | 1.2.7.8 | fde5fbd4507f68a2eabc92fb449d9965_920 and fde5fbd4507f68a2eabc92fb449d9965_53 | -
rxn05759_c0: hydrogen:ferredoxin oxidoreductase | 2 H+ + 2 Reducedferredoxin <=> 2 Oxidizedferredoxin + H2 | cytosol | 1.12.7.2, 1.12.99.- | fde5fbd4507f68a2eabc92fb449d9965_60 | -
rxn08657_c0: Glycolate oxidase | Glycolate + 2-Demethylmenaquinone 8 => Glyoxalate + 2-Demethylmenaquinol 8 | cytosol | - | fde5fbd4507f68a2eabc92fb449d9965_924 | -
rxn08528_c0: fumarate reductase | Fumarate + 2-Demethylmenaquinol 8 => Succinate + 2-Demethylmenaquinone 8 | cytosol | 1.3.99.1 | - | -
rxn10094_c0: S-adenosylmethione:2-demethylmenaquinone methyltransferase | S-Adenosyl-L-methionine + 2-Demethylmenaquinone 8 => S-Adenosyl-homocysteine + H+ + Menaquinone 8 | cytosol | - | - | -